One subsystem of Streptomyces coelicolor A3(2) (jmcamza/biotech-strains-gems), a genome-scale metabolic model of Streptomyces coelicolor: 37 reactions and 24 genes.
The model file names no subsystems; reactions are grouped by the subsystem or pathway that their identifiers have in BiGG, VMH, KEGG or MetaCyc, so a group may be only a fragment of its pathway.

1. Arsenate reductase, EC 1.20.4.1
   Arsenate + 2 Reduced glutathione → Arsenite + Oxidized glutathione + H2O  (cytosol)
   Genes: NP_733563.1

2. Chloride transport out via proton antiport (2:1) (periplasm)
   H+ [cytosol] + 2 Chloride [periplasm] → 2 Chloride [cytosol] + H+ [periplasm]
   Genes: NP_630415.1

3. Cobalt (Co+2) ABC transporter (periplasm)
   ATP [cytosol] + Co2+ [cytosol] + H2O [cytosol] → ADP [cytosol] + H+ [cytosol] + Phosphate [cytosol] + Co2+ [periplasm]
   Genes: NP_624500.1 or NP_630545.1

4. Cobalt (Co+2) transport out via proton antiport (periplasm)
   Co2+ [cytosol] + H+ [periplasm] → H+ [cytosol] + Co2+ [periplasm]
   Genes: NP_627002.1 or NP_630824.1

5. Cuprous Oxidase (Cu+1), EC 1.16.3
   4 Cu+ + 4 H+ + O2 → 4 Cu2+ + 2 H2O  (periplasm)
   Genes: NP_627644.1 or NP_627645.1

6. Copper (Cu+2) ABC transporter (periplasm), EC 3.6.3.4
   ATP [cytosol] + Cu2+ [cytosol] + H2O [cytosol] → ADP [cytosol] + H+ [cytosol] + Phosphate [cytosol] + Cu2+ [periplasm]
   Genes: NP_624500.1

7. Glycosyl transferase
   Enterochelin + UDPglucose → H+ + UDP + Enterobactin monoglycosylated  (cytosol)

8. Glycosyl transferase
   UDPglucose + Enterobactin monoglycosylated → H+ + UDP + Salmochelin-S4  (cytosol)

9. FMNH2-dependent monooxygenase (butanesulfonate), EC 1.14.14.5
   Butanesulfonate + Reduced FMN + O2 → Butanal + FMN + H+ + H2O + Sulfite  (cytosol)

10. Enterochelin transport (secretion periplasm)
   Enterochelin [periplasm] + H+ [periplasm] → H+ [cytosol] + Enterochelin [extracellular space]

11. Mercury (Hg+2) ABC transporter (periplasm)
   ATP [cytosol] + H2O [cytosol] + Hg2+ [cytosol] → ADP [cytosol] + H+ [cytosol] + Phosphate [cytosol] + Hg2+ [periplasm]
   Genes: NP_624500.1

12. Mercury (Hg+2) transport out via proton antiport (periplasm)
   Hg2+ [cytosol] + H+ [periplasm] → H+ [cytosol] + Hg2+ [periplasm]
   Genes: NP_627002.1

13. Magnesium (Mg+2) ABC transporter (ubtake, periplasm), EC 3.6.3.2
   ATP [cytosol] + H2O [cytosol] + Magnesium [periplasm] → ADP [cytosol] + H+ [cytosol] + Magnesium [cytosol] + Phosphate [cytosol]
   Genes: NP_629302.1

14. Sodium proton antiporter (H:NA is 2) (periplasm)
   Sodium [cytosol] + 2 H+ [periplasm] → 2 H+ [cytosol] + Sodium [periplasm]
   Genes: NP_627762.1

15. Sodium transport out via proton antiport (cytoplasm to periplasm)
   Sodium [cytosol] + H+ [periplasm] → H+ [cytosol] + Sodium [periplasm]
   Genes: NP_626532.1 or NP_627399.1 or NP_627798.1 or NP_630090.1

16. Ammonia reversible transport (periplasm)
   Ammonium [periplasm] ⇌ Ammonium [cytosol]
   Genes: none (spontaneous)

17. Nitrate transport in via nitrite antiport (periplasm)
   Nitrite [cytosol] + Nitrate [periplasm] → Nitrate [cytosol] + Nitrite [periplasm]

18. O2 transport via diffusion (periplasm)
   O2 [periplasm] ⇌ O2 [cytosol]
   Genes: none (spontaneous)

19. Phosphate reversible transport via symport (periplasm)
   H+ [periplasm] + Phosphate [periplasm] ⇌ H+ [cytosol] + Phosphate [cytosol]
   Genes: NP_628315.1

20. Salmochelin S4 transport secretion periplasm
   H+ [periplasm] + Salmochelin-S4 [periplasm] → H+ [cytosol] + Salmochelin-S4 [extracellular space]

21. Sulfate transport in via proton symport (periplasm to cytoplasm)
   H+ [periplasm] + Sulfate [periplasm] → H+ [cytosol] + Sulfate [cytosol]

22. Cadmium (Cd+2) ABC transporter (periplasm), EC 3.6.3.46
   ATP [cytosol] + Cadmium [cytosol] + H2O [cytosol] → ADP [cytosol] + H+ [cytosol] + Phosphate [cytosol] + Cadmium [periplasm]
   Genes: NP_624500.1

23. Cadmium (+2) transport in via permease (no H+)
   Cadmium [periplasm] → Cadmium [cytosol]

24. Cadmium (Cd+2) transport out via proton antiport (periplasm)
   Cadmium [cytosol] + H+ [periplasm] → H+ [cytosol] + Cadmium [periplasm]
   Genes: NP_627002.1 or NP_630824.1

25. Iron (II) transport via ABC system (periplasm)
   ATP [cytosol] + H2O [cytosol] + Fe2+ [periplasm] → ADP [cytosol] + Fe2+ [cytosol] + H+ [cytosol] + Phosphate [cytosol]
   Genes: NP_630417.1

26. Iron (Fe+2) transport out via proton antiport (periplasm)
   Fe2+ [cytosol] + H+ [periplasm] → H+ [cytosol] + Fe2+ [periplasm]
   Genes: NP_627002.1

27. Ferroxidase, EC 1.16.3.1
   4 Fe2+ + 4 H+ + O2 → 4 Fe3+ + 2 H2O  (periplasm)
   Genes: NP_627644.1 or NP_627645.1

28. Potassium transport in via proton symport (periplasm)
   H+ [periplasm] + Potassium [periplasm] → H+ [cytosol] + Potassium [cytosol]
   Genes: NP_628015.1 or NP_629998.1

29. Potassium transport out via proton antiport (periplasm)
   Potassium [cytosol] + H+ [periplasm] → H+ [cytosol] + Potassium [periplasm]
   Genes: NP_626532.1

30. Manganese (Mn+2) transport out via proton antiport (periplasm)
   Mn2+ [cytosol] + H+ [periplasm] → H+ [cytosol] + Mn2+ [periplasm]
   Genes: NP_627002.1 or NP_630824.1

31. Manganese Mn2 transport via ABC system periplasm, EC 3.6.3.35
   ATP [cytosol] + H2O [cytosol] + Mn2+ [periplasm] → ADP [cytosol] + H+ [cytosol] + Mn2+ [cytosol] + Phosphate [cytosol]
   Genes: NP_624792.1 and NP_624794.1 and NP_628325.1

32. Nickle (Ni+2) ABC transporter (periplasm), EC 3.6.3.24
   ATP [cytosol] + H2O [cytosol] + Nickel [cytosol] → ADP [cytosol] + H+ [cytosol] + Phosphate [cytosol] + Nickel [periplasm]
   Genes: NP_624500.1

33. Nickel transport via ABC system (uptake, periplasm), EC 3.6.3.24
   ATP [cytosol] + H2O [cytosol] + Nickel [periplasm] → ADP [cytosol] + H+ [cytosol] + Nickel [cytosol] + Phosphate [cytosol]
   Genes: NP_627375.1 and NP_627376.1 and NP_627377.1

34. Nickle (Ni+2) transport out via proton antiport (periplasm)
   Nickel [cytosol] + H+ [periplasm] → H+ [cytosol] + Nickel [periplasm]
   Genes: NP_627002.1 or NP_630824.1

35. Zinc (Zn+2) ABC transporter, efflux (periplasm), EC 3.6.3.5
   ATP [cytosol] + H2O [cytosol] + Zinc [cytosol] → ADP [cytosol] + H+ [cytosol] + Phosphate [cytosol] + Zinc [periplasm]
   Genes: NP_624500.1

36. Zinc (Zn+2) transport via ABC system (periplasm), EC 3.6.3.5
   ATP [cytosol] + H2O [cytosol] + Zinc [periplasm] → ADP [cytosol] + H+ [cytosol] + Phosphate [cytosol] + Zinc [cytosol]
   Genes: NP_624792.1 and NP_624794.1 and NP_628325.1

37. Zinc (Zn+2) transport out via proton antiport (periplasm)
   Zinc [cytosol] + H+ [periplasm] → H+ [cytosol] + Zinc [periplasm]
   Genes: NP_627002.1 or NP_630824.1

Subsystem: Inorganic Ion Transport and Metabolism